SRR9222407.asm1 (Gibbons-Lab/2021_microbiome_course_data): Lipid Metabolism
Organism: an organism or community that the file does not name
13 reactions and 8 genes.
The model file names no subsystems; reactions are grouped by the subsystem or pathway that their identifiers have in BiGG, VMH, KEGG or MetaCyc, so a group may be only a fragment of its pathway.

reaction | equation | compartment | EC | gene rule | PMID
3M2OPLOXRD: 3-Methyl-2-oxopentanoate:lipoamide oxidoreductase(decarboxylating and acceptor-2-methylpropanoylating) | (S)-3-Methyl-2-oxopentanoate + H+ + Lipoamide → S-(2-Methylbutanoyl)-dihydrolipoamide + CO2 | cytosol | 1.2.4.4 | k141_2272_24 | -
BKDC1: S-2-methylbutanoyl-CoA enzyme N6-dihydrolipoyllysine | S-(2-Methylbutanoyl)-dihydrolipoamide + CoA ⇌ 2-Methylbutanoyl-CoA + Dihydrolipoamide | cytosol | - | k141_2272_23 or k141_2847_1 | -
AT_MBD2: 2-methylpropanoyl-CoA enzyme N6-dihydrolipoyllysine | Dihydrolipoamide + Isobutyryl-CoA ⇌ S-(2-Methylpropanoyl)-dihydrolipoamide + CoA + H+ | cytosol | - | k141_2272_23 | -
BKDC | S-(2-Methylpropanoyl)-dihydrolipoamide + CoA + H+ ⇌ Dihydrolipoamide + Isobutyryl-CoA | cytosol | - | k141_2847_1 | -
ALKP_1: Alkaline phosphatase | Dihydroxyacetone phosphate + H2O → Dihydroxyacetone + Phosphate | cytosol | - | k141_40_9 | -
BKDA2 | 3-Methyl-2-oxobutanoate + Lipoamide → S-(2-Methylpropanoyl)-dihydrolipoamide + CO2 | cytosol | - | k141_2272_24 | -
GLYCK_1: Glycerate kinase | ATP + (R)-Glycerate → 3-Phospho-D-glycerate + ADP + H+ | cytosol | - | k141_1803_37 | -
GPDDA1_1: Glycerophosphodiester phosphodiesterase (Glycerophosphocholine) | Sn-Glycero-3-phosphocholine + H2O → Choline + Glycerol 3-phosphate + H+ | extracellular space | - | k141_1641_77 | -
GPDDA2_1: Glycerophosphodiester phosphodiesterase (Glycerophosphoethanolamine) | Glycerophosphoglycerol + H2O → Glycerol 3-phosphate + Glycerol + H+ | extracellular space | - | k141_1641_77 | -
GPDDA3_1: Glycerophosphodiester phosphodiesterase (Glycerophosphoserine) | Glycerophosphoserine + H2O → Glycerol 3-phosphate + H+ + L-Serine | extracellular space | - | k141_1641_77 | -
GPDDA4_1: Glycerophosphodiester phosphodiesterase (Glycerophosphoglycerol) | Glycerophosphoglycerol [extracellular space] + H2O [cytosol] → Glycerol 3-phosphate [cytosol] + Glycerol [cytosol] + H+ [cytosol] | several | - | k141_1641_77 | -
GLYK1: Glycerol kinase (reversible) | ATP + Glycerol → ADP + Glycerol 3-phosphate + H+ | cytosol | - | k141_1071_8 | -
NADDPp_1: NAD diphosphatase, peroxisomal | H2O + NAD+ ⇌ AMP + NMN + 2 H+ | cytosol | - | k141_1653_39 | -

Genes: k141_2272_24, k141_40_9, k141_2272_23, k141_2847_1, k141_1803_37, k141_1071_8, k141_1641_77, k141_1653_39